# Carbon metabolism - Clavibacter quasicaliforniensis A4868
KEGG pathway cqs01200
Organism: Clavibacter quasicaliforniensis A4868
Genes are placed on KEGG's reference pathway by orthology. The organism may not use every step.
Only part of this genome's gene assignments is listed here.
Class: Pathway map

Carbon metabolism is the most basic aspect of life. This map presents an overall view of central carbon metabolism, where the number of carbons is shown for each compound denoted by a circle, excluding a cofactor (CoA, CoM, THF, or THMPT) that is replaced by an asterisk. The map contains carbon utilization pathways of glycolysis (map00010), pentose phosphate pathway (map00030), and citrate cycle (map00020), and six known carbon fixation pathways (map00710 and map00720) as well as some pathways of methane metabolism (map00680). The six carbon fixation pathways are: (1) reductive pentose phosphate cycle (Calvin cycle) in plants and cyanobacteria that perform oxygenic photosynthesis, (2) reductive citrate cycle in photosynthetic green sulfur bacteria and some chemolithoautotrophs, (3) 3-hydroxypropionate bi-cycle in photosynthetic green nonsulfur bacteria, two variants of 4-hydroxybutyrate pathways in Crenarchaeota called (4) hydroxypropionate-hydroxybutyrate cycle and (5) dicarboxylate-hydroxybutyrate cycle, and (6) reductive acetyl-CoA pathway in methanogenic bacteria.

Glycine cleavage system (module M00621, partly present)
1) Glycine + Lipoylprotein => [Protein]-S8-aminomethyldihydrolipoyllysine + CO2. Reaction R03425.
2) [Protein]-S8-aminomethyldihydrolipoyllysine + Tetrahydrofolate <=> Dihydrolipoylprotein + 5,10-Methylenetetrahydrofolate + Ammonia (R04125, EC 2.1.2.10). Catalysed by glycine cleavage system T protein (aminomethyltransferase): gcvT (NL142_11505).
3) Dihydrolipoylprotein => Lipoylprotein. Dihydrolipoylprotein + NAD+ <=> Lipoylprotein + NADH + H+ (R03815, EC 1.8.1.4). Catalysed by dihydrolipoyl dehydrogenase: lpdA (NL142_08655).
4) From the substrate of step 2: Glycine + Tetrahydrofolate => Ammonia + 5,10-Methylenetetrahydrofolate. Glycine + Tetrahydrofolate + NAD+ <=> 5,10-Methylenetetrahydrofolate + Ammonia + CO2 + NADH + H+ (R01221, EC 1.4.1.27). Catalysed by dihydrolipoyl dehydrogenase: lpdA; glycine cleavage system T protein (aminomethyltransferase): gcvT.

Pentose phosphate pathway, oxidative phase, glucose-6P => ribulose-5P (module M00006, partly present)
1) beta-D-Glucose 6-phosphate => D-Glucono-1,5-lactone 6-phosphate. Reaction R02736 or R10907.
2) D-Glucono-1,5-lactone 6-phosphate => 6-Phospho-D-gluconate. Reaction R02035.
3) 6-Phospho-D-gluconate => D-Ribulose 5-phosphate. 6-Phospho-D-gluconate + NADP+ <=> D-Ribulose 5-phosphate + CO2 + NADPH + H+ (R01528, EC 1.1.1.44). Catalysed by 6-phosphogluconate dehydrogenase: gnd (NL142_00015), gndA (NL142_11865). Alternatively: 6-Phospho-D-gluconate + NAD+ <=> D-Ribulose 5-phosphate + CO2 + NADH + H+ (R10221, EC 1.1.1.343). Catalysed by 6-phosphogluconate dehydrogenase: gnd, gndA.

Further reactions
  Succinate <=> Succinyl-CoA. ATP + Succinate + CoA <=> ADP + Orthophosphate + Succinyl-CoA (R00405, EC 6.2.1.5). Catalysed by succinyl-CoA synthetase alpha subunit: sucD (NL142_13335); succinyl-CoA synthetase beta subunit: sucC (NL142_13340).
  Phosphoenolpyruvate => Pyruvate. ATP + Pyruvate <=> ADP + Phosphoenolpyruvate (R00200, EC 2.7.1.40). Catalysed by pyruvate kinase: pyk (NL142_09245).
  D-Ribulose 5-phosphate + Formaldehyde <=> D-arabino-Hex-3-ulose 6-phosphate (R05338, EC 4.1.2.43). Catalysed by 3-hexulose-6-phosphate synthase: hxlA (NL142_05830).
  Pyruvate => Acetyl-CoA. Pyruvate + CoA + NAD+ <=> Acetyl-CoA + CO2 + NADH + H+ (R00209, EC 1.2.1.104). Catalysed by dihydrolipoyl dehydrogenase: lpdA.
  2-Oxoglutarate => Succinyl-CoA. 2-Oxoglutarate + CoA + NAD+ <=> Succinyl-CoA + CO2 + NADH + H+ (R08549, EC 1.2.1.105). Catalysed by dihydrolipoyl dehydrogenase: lpdA.
  L-Serine => Ammonia + Pyruvate. L-Serine <=> Pyruvate + Ammonia (R00220, EC 4.3.1.19). Catalysed by threonine dehydratase: ilvA (NL142_11720).

Other genes on the map
  prpB (NL142_12355): methylisocitrate lyase [K03417; EC 4.1.3.30]

Modules complete in this genome
  Formaldehyde assimilation, ribulose monophosphate pathway (M00345)
